# Peptidoglycan biosynthesis - Bacillus cereus AH187
KEGG pathway bcr00550
Organism: Bacillus cereus AH187 (Prokaryotes > Bacteria > Bacilli > Bacillus)
Projected from a reference pathway through KEGG orthologs, so not all of it need apply to this organism.
Only part of this genome's gene assignments is listed here.
Class: Metabolism > Glycan biosynthesis and metabolism

## Reactions
* UDP-N-acetyl-alpha-D-glucosamine => UDP-N-acetyl-3-(1-carboxyvinyl)-D-glucosamine. Phosphoenolpyruvate + UDP-N-acetyl-alpha-D-glucosamine <=> UDP-N-acetyl-3-(1-carboxyvinyl)-D-glucosamine + Orthophosphate (R00660, EC 2.5.1.7). Catalysed by UDP-N-acetylglucosamine 1-carboxyvinyltransferase: murA1 (BCAH187_A5463), murA2 (BCAH187_A5512).
* UDP-N-acetyl-3-(1-carboxyvinyl)-D-glucosamine => UDP-N-acetylmuramate. UDP-N-acetylmuramate + NAD+ <=> UDP-N-acetyl-3-(1-carboxyvinyl)-D-glucosamine + NADH + H+ (R03191, EC 1.3.1.98). Catalysed by UDP-N-acetylmuramate dehydrogenase: murB1 (BCAH187_A3962), murB2 (BCAH187_A5229).
* UDP-N-acetylmuramate => UDP-N-acetylmuramoyl-L-alanine. ATP + UDP-N-acetylmuramate + L-Alanine <=> ADP + Orthophosphate + UDP-N-acetylmuramoyl-L-alanine (R03193, EC 6.3.2.8). Catalysed by UDP-N-acetylmuramate--alanine ligase: murC (BCAH187_A4821).
* UDP-N-acetylmuramoyl-L-alanine => UDP-N-acetylmuramoyl-L-alanyl-D-glutamate. ATP + UDP-N-acetylmuramoyl-L-alanine + D-Glutamate <=> ADP + Orthophosphate + UDP-N-acetylmuramoyl-L-alanyl-D-glutamate (R02783, EC 6.3.2.9). Catalysed by UDP-N-acetylmuramoylalanine--D-glutamate ligase: murD (BCAH187_A3965).
* UDP-N-acetylmuramoyl-L-alanyl-gamma-D-glutamyl-L-lysine + D-Alanyl-D-alanine => UDPMurNAc(oyl-L-Ala-D-gamma-Glu-L-Lys-D-Ala-D-Ala). ATP + UDP-N-acetylmuramoyl-L-alanyl-gamma-D-glutamyl-L-lysine + D-Alanyl-D-alanine <=> ADP + Orthophosphate + UDPMurNAc(oyl-L-Ala-D-gamma-Glu-L-Lys-D-Ala-D-Ala) (R04573, EC 6.3.2.10). Catalysed by UDP-N-acetylmuramoyl-tripeptide--D-alanyl-D-alanine ligase: murF_1 (BCAH187_A0280), murF_2 (BCAH187_A2326).
* UDPMurNAc(oyl-L-Ala-D-gamma-Glu-L-Lys-D-Ala-D-Ala) + di-trans,poly-cis-Undecaprenyl phosphate => MurAc(oyl-L-Ala-D-gamma-Glu-L-Lys-D-Ala-D-Ala)-diphospho-undecaprenol. UDPMurNAc(oyl-L-Ala-D-gamma-Glu-L-Lys-D-Ala-D-Ala) + di-trans,poly-cis-Undecaprenyl phosphate <=> UMP + MurAc(oyl-L-Ala-D-gamma-Glu-L-Lys-D-Ala-D-Ala)-diphospho-undecaprenol (R05629, EC 2.7.8.13). Catalysed by phospho-N-acetylmuramoyl-pentapeptide-transferase: mraY (BCAH187_A3966).
* MurAc(oyl-L-Ala-D-gamma-Glu-L-Lys-D-Ala-D-Ala)-diphospho-undecaprenol => Undecaprenyl-diphospho-N-acetylmuramoyl-(N-acetylglucosamine)-L-alanyl-gamma-D-glutamyl-L-lysyl-D-alanyl-D-alanine. MurAc(oyl-L-Ala-D-gamma-Glu-L-Lys-D-Ala-D-Ala)-diphospho-undecaprenol + UDP-N-acetyl-alpha-D-glucosamine <=> Undecaprenyl-diphospho-N-acetylmuramoyl-(N-acetylglucosamine)-L-alanyl-gamma-D-glutamyl-L-lysyl-D-alanyl-D-alanine + UDP (R05662, EC 2.4.1.227). Catalysed by UDP-N-acetylglucosamine--N-acetylmuramyl-(pentapeptide) pyrophosphoryl-undecaprenol N-acetylglucosamine transferase: murG1 (BCAH187_A3963), murG2 (BCAH187_A4384).
* UDP-N-acetylmuramoyl-L-alanyl-D-glutamate => UDP-N-acetylmuramoyl-L-alanyl-gamma-D-glutamyl-meso-2,6-diaminopimelate. ATP + UDP-N-acetylmuramoyl-L-alanyl-D-glutamate + meso-2,6-Diaminoheptanedioate <=> ADP + Orthophosphate + UDP-N-acetylmuramoyl-L-alanyl-gamma-D-glutamyl-meso-2,6-diaminopimelate (R02788, EC 6.3.2.13). Catalysed by UDP-N-acetylmuramoyl-L-alanyl-D-glutamate--2,6-diaminopimelate ligase: BCAH187_A2646, BCAH187_A2647, murE (BCAH187_A3967).
* UDP-N-acetylmuramoyl-L-alanyl-gamma-D-glutamyl-meso-2,6-diaminopimelate + D-Alanyl-D-alanine => UDP-N-acetylmuramoyl-L-alanyl-D-glutamyl-6-carboxy-L-lysyl-D-alanyl-D-alanine. ATP + UDP-N-acetylmuramoyl-L-alanyl-gamma-D-glutamyl-meso-2,6-diaminopimelate + D-Alanyl-D-alanine <=> ADP + Orthophosphate + UDP-N-acetylmuramoyl-L-alanyl-D-glutamyl-6-carboxy-L-lysyl-D-alanyl-D-alanine (R04617, EC 6.3.2.10). Catalysed by UDP-N-acetylmuramoyl-tripeptide--D-alanyl-D-alanine ligase: murF_1, murF_2.
* UDP-N-acetylmuramoyl-L-alanyl-D-glutamyl-6-carboxy-L-lysyl-D-alanyl-D-alanine + di-trans,poly-cis-Undecaprenyl phosphate => Undecaprenyl-diphospho-N-acetylmuramoyl-L-alanyl-D-glutamyl-meso-2,6-diaminopimeloyl-D-alanyl-D-alanine. UDP-N-acetylmuramoyl-L-alanyl-D-glutamyl-6-carboxy-L-lysyl-D-alanyl-D-alanine + di-trans,poly-cis-Undecaprenyl phosphate <=> UMP + Undecaprenyl-diphospho-N-acetylmuramoyl-L-alanyl-D-glutamyl-meso-2,6-diaminopimeloyl-D-alanyl-D-alanine (R05630, EC 2.7.8.13). Catalysed by phospho-N-acetylmuramoyl-pentapeptide-transferase: mraY.
* Undecaprenyl-diphospho-N-acetylmuramoyl-L-alanyl-D-glutamyl-meso-2,6-diaminopimeloyl-D-alanyl-D-alanine => Undecaprenyl-diphospho-N-acetylmuramoyl-(N-acetylglucosamine)-L-alanyl-D-glutamyl-meso-2,6-diaminopimeloyl-D-alanyl-D-alanine. Undecaprenyl-diphospho-N-acetylmuramoyl-L-alanyl-D-glutamyl-meso-2,6-diaminopimeloyl-D-alanyl-D-alanine + UDP-N-acetyl-alpha-D-glucosamine <=> Undecaprenyl-diphospho-N-acetylmuramoyl-(N-acetylglucosamine)-L-alanyl-D-glutamyl-meso-2,6-diaminopimeloyl-D-alanyl-D-alanine + UDP (R05032, EC 2.4.1.227). Catalysed by UDP-N-acetylglucosamine--N-acetylmuramyl-(pentapeptide) pyrophosphoryl-undecaprenol N-acetylglucosamine transferase: murG1, murG2.
* UDP-N-acetyl-3-(1-carboxyvinyl)-D-glucosamine => UDP-N-acetylmuramate. UDP-N-acetylmuramate + NADP+ <=> UDP-N-acetyl-3-(1-carboxyvinyl)-D-glucosamine + NADPH + H+ (R03192, EC 1.3.1.98). Catalysed by UDP-N-acetylmuramate dehydrogenase: murB1, murB2.
* D-Alanine <=> D-Alanyl-D-alanine. ATP + 2 D-Alanine <=> ADP + Orthophosphate + D-Alanyl-D-alanine (R01150, EC 6.3.2.4). Catalysed by D-alanine-D-alanine ligase: BCAH187_A0279, ddlB (BCAH187_A2666).
* di-trans,poly-cis-Undecaprenol => di-trans,poly-cis-Undecaprenyl phosphate. ATP + di-trans,poly-cis-Undecaprenol <=> ADP + di-trans,poly-cis-Undecaprenyl phosphate (R05626, EC 2.7.1.66). Catalysed by undecaprenol kinase: dgkA (BCAH187_A4435).
* trans,trans-Farnesyl diphosphate => di-trans,poly-cis-Undecaprenyl diphosphate. trans,trans-Farnesyl diphosphate + 8 Isopentenyl diphosphate <=> di-trans,poly-cis-Undecaprenyl diphosphate + 8 Diphosphate (R06447, EC 2.5.1.31). Catalysed by undecaprenyl diphosphate synthase: uppS (BCAH187_A3870).
* di-trans,poly-cis-Undecaprenyl diphosphate => di-trans,poly-cis-Undecaprenyl phosphate. di-trans,poly-cis-Undecaprenyl diphosphate + H2O <=> di-trans,poly-cis-Undecaprenyl phosphate + Orthophosphate (R05627, EC 3.6.1.27). Catalysed by undecaprenyl-diphosphatase: BCAH187_A0810, bacA2 (BCAH187_A1542), BCAH187_A2769; undecaprenyl-diphosphatase: BCAH187_A2716, BCAH187_A2785, BCAH187_A4897.

## Other genes on the map
* BCAH187_A1716: penicillin-binding protein [K05366; EC 2.4.99.28, 3.4.16.4]
* BCAH187_A2447: penicillin-binding protein 1A [K05366; EC 2.4.99.28, 3.4.16.4]
* dacA (BCAH187_A0015): serine-type D-Ala-D-Ala carboxypeptidase DacA [K07258; EC 3.4.16.4]
* BCAH187_A1430: D-alanyl-D-alanine carboxypeptidase family protein [K07258; EC 3.4.16.4]
* BCAH187_A1630: D-alanyl-D-alanine carboxypeptidase family protein [K07258; EC 3.4.16.4]
* BCAH187_A2056: D-alanyl-D-alanine carboxypeptidase family protein [K07258; EC 3.4.16.4]
* BCAH187_A2615: D-alanyl-D-alanine carboxypeptidase family protein [K07258; EC 3.4.16.4]
* dacF (BCAH187_A4208): serine-type D-Ala-D-Ala carboxypeptidase DacF [K07258; EC 3.4.16.4]
* BCAH187_A5158: D-alanyl-D-alanine carboxypeptidase family protein [K07258; EC 3.4.16.4]
* BCAH187_A5568: putative D-alanyl-D-alanine carboxypeptidase [K07258; EC 3.4.16.4]
* BCAH187_A2169: D-alanyl-D-alanine carboxypeptidase family protein [K07260; EC 3.4.17.14]
* BCAH187_A4642: D-alanyl-D-alanine carboxypeptidase family protein [K07260; EC 3.4.17.14]
* BCAH187_A4989: D-alanyl-D-alanine carboxypeptidase family protein [K07260; EC 3.4.17.14]
* BCAH187_A3968: sporulation specific penicillin-binding protein [K08384]
* BCAH187_A3969: penicillin-binding protein [K08724]
* pbpF (BCAH187_A1229): penicillin-binding protein 1 [K12555; EC 2.4.99.28, 3.4.16.4]
* BCAH187_A1616: penicillin-binding protein [K12555; EC 2.4.99.28, 3.4.16.4]
* BCAH187_A5553: penicillin-binding protein [K21464; EC 2.4.99.28, 3.4.16.4]
